Pathway: Fatty acid metabolism - Vanessa cardui (painted lady)
KEGG pathway vcd01212
Organism: Vanessa cardui (painted lady) (Eukaryotes > Animals > Insects > Lepidoptera)
The steps and any description are KEGG's general ones. This genome's genes are matched to them by orthology.
Class: Pathway map

## Fatty acid biosynthesis, elongation (module M00083, complete in this genome)
(1) Acetyl-[acyl-carrier protein] + Malonyl-[acyl-carrier protein] => Acetoacetyl-[acp]. Acetyl-[acyl-carrier protein] + Malonyl-[acyl-carrier protein] <=> Acetoacetyl-[acp] + CO2 + Acyl-carrier protein (R04355, EC 2.3.1.179, 2.3.1.85). Catalysed by fatty acid synthase, animal type: LOC124532760 (124532760), LOC124532761 (124532761), LOC124532762 (124532762), LOC124532873 (124532873), LOC124533031 (124533031), LOC124533109 (124533109), LOC124533124 (124533124), LOC124533125 (124533125), LOC124533251 (124533251), LOC124533280 (124533280), LOC124533296 (124533296), FASN1 (124536275); 3-oxoacyl-[acyl-carrier-protein] synthase II: LOC124533413 (124533413).
(2) Acetoacetyl-[acp] => (3R)-3-Hydroxybutanoyl-[acyl-carrier protein]. (3R)-3-Hydroxybutanoyl-[acyl-carrier protein] + NADP+ <=> Acetoacetyl-[acp] + NADPH + H+ (R04533, EC 2.3.1.85). Catalysed by fatty acid synthase, animal type: LOC124532760, LOC124532761, LOC124532762, LOC124532873, LOC124533031, LOC124533109, LOC124533124, LOC124533125, LOC124533251, LOC124533280, LOC124533296, FASN1.
(3) (3R)-3-Hydroxybutanoyl-[acyl-carrier protein] => But-2-enoyl-[acyl-carrier protein]. (3R)-3-Hydroxybutanoyl-[acyl-carrier protein] <=> But-2-enoyl-[acyl-carrier protein] + H2O (R04428, EC 2.3.1.85). Catalysed by fatty acid synthase, animal type: LOC124532760, LOC124532761, LOC124532762, LOC124532873, LOC124533031, LOC124533109, LOC124533124, LOC124533125, LOC124533251, LOC124533280, LOC124533296, FASN1.
(4) But-2-enoyl-[acyl-carrier protein] => Butyryl-[acp]. Butyryl-[acp] + NADP+ <=> But-2-enoyl-[acyl-carrier protein] + NADPH + H+ (R04430, EC 2.3.1.85, 1.3.1.-). Catalysed by fatty acid synthase, animal type: LOC124532760, LOC124532761, LOC124532762, LOC124532873, LOC124533031, LOC124533109, LOC124533124, LOC124533125, LOC124533251, LOC124533280, LOC124533296, FASN1; mitochondrial enoyl-[acyl-carrier protein] reductase / trans-2-enoyl-CoA reductase: LOC124536935 (124536935).
(5) Butyryl-[acp] + Malonyl-[acyl-carrier protein] => 3-Oxohexanoyl-[acp]. Butyryl-[acp] + Malonyl-[acyl-carrier protein] <=> 3-Oxohexanoyl-[acp] + CO2 + Acyl-carrier protein (R04952, EC 2.3.1.179, 2.3.1.85). Catalysed by fatty acid synthase, animal type: LOC124532760, LOC124532761, LOC124532762, LOC124532873, LOC124533031, LOC124533109, LOC124533124, LOC124533125, LOC124533251, LOC124533280, LOC124533296, FASN1; 3-oxoacyl-[acyl-carrier-protein] synthase II: LOC124533413.
(6) 3-Oxohexanoyl-[acp] => (3R)-3-Hydroxyhexanoyl-[acyl-carrier protein]. (3R)-3-Hydroxyhexanoyl-[acyl-carrier protein] + NADP+ <=> 3-Oxohexanoyl-[acp] + NADPH + H+ (R04953, EC 2.3.1.85). Catalysed by fatty acid synthase, animal type: LOC124532760, LOC124532761, LOC124532762, LOC124532873, LOC124533031, LOC124533109, LOC124533124, LOC124533125, LOC124533251, LOC124533280, LOC124533296, FASN1.
(7) (3R)-3-Hydroxyhexanoyl-[acyl-carrier protein] => trans-Hex-2-enoyl-[acp]. (3R)-3-Hydroxyhexanoyl-[acyl-carrier protein] <=> trans-Hex-2-enoyl-[acp] + H2O (R04954, EC 2.3.1.85). Catalysed by fatty acid synthase, animal type: LOC124532760, LOC124532761, LOC124532762, LOC124532873, LOC124533031, LOC124533109, LOC124533124, LOC124533125, LOC124533251, LOC124533280, LOC124533296, FASN1.
(8) trans-Hex-2-enoyl-[acp] => Hexanoyl-[acp]. Hexanoyl-[acp] + NADP+ <=> trans-Hex-2-enoyl-[acp] + NADPH + H+ (R04956, EC 2.3.1.85, 1.3.1.-). Catalysed by fatty acid synthase, animal type: LOC124532760, LOC124532761, LOC124532762, LOC124532873, LOC124533031, LOC124533109, LOC124533124, LOC124533125, LOC124533251, LOC124533280, LOC124533296, FASN1; mitochondrial enoyl-[acyl-carrier protein] reductase / trans-2-enoyl-CoA reductase: LOC124536935.
(9) Hexanoyl-[acp] + Malonyl-[acyl-carrier protein] => 3-Oxooctanoyl-[acp]. Hexanoyl-[acp] + Malonyl-[acyl-carrier protein] <=> 3-Oxooctanoyl-[acp] + CO2 + Acyl-carrier protein (R04957, EC 2.3.1.179, 2.3.1.85). Catalysed by fatty acid synthase, animal type: LOC124532760, LOC124532761, LOC124532762, LOC124532873, LOC124533031, LOC124533109, LOC124533124, LOC124533125, LOC124533251, LOC124533280, LOC124533296, FASN1; 3-oxoacyl-[acyl-carrier-protein] synthase II: LOC124533413.
(10) 3-Oxooctanoyl-[acp] => (3R)-3-Hydroxyoctanoyl-[acyl-carrier protein]. (3R)-3-Hydroxyoctanoyl-[acyl-carrier protein] + NADP+ <=> 3-Oxooctanoyl-[acp] + NADPH + H+ (R04536, EC 2.3.1.85). Catalysed by fatty acid synthase, animal type: LOC124532760, LOC124532761, LOC124532762, LOC124532873, LOC124533031, LOC124533109, LOC124533124, LOC124533125, LOC124533251, LOC124533280, LOC124533296, FASN1.
(11) (3R)-3-Hydroxyoctanoyl-[acyl-carrier protein] => trans-Oct-2-enoyl-[acp]. (3R)-3-Hydroxyoctanoyl-[acyl-carrier protein] <=> trans-Oct-2-enoyl-[acp] + H2O (R04537, EC 2.3.1.85). Catalysed by fatty acid synthase, animal type: LOC124532760, LOC124532761, LOC124532762, LOC124532873, LOC124533031, LOC124533109, LOC124533124, LOC124533125, LOC124533251, LOC124533280, LOC124533296, FASN1.
(12) trans-Oct-2-enoyl-[acp] => Octanoyl-[acp]. Octanoyl-[acp] + NADP+ <=> trans-Oct-2-enoyl-[acp] + NADPH + H+ (R04959, EC 2.3.1.85, 1.3.1.-). Catalysed by fatty acid synthase, animal type: LOC124532760, LOC124532761, LOC124532762, LOC124532873, LOC124533031, LOC124533109, LOC124533124, LOC124533125, LOC124533251, LOC124533280, LOC124533296, FASN1; mitochondrial enoyl-[acyl-carrier protein] reductase / trans-2-enoyl-CoA reductase: LOC124536935.
(13) Octanoyl-[acp] + Malonyl-[acyl-carrier protein] => 3-Oxodecanoyl-[acp]. Octanoyl-[acp] + Malonyl-[acyl-carrier protein] <=> 3-Oxodecanoyl-[acp] + CO2 + Acyl-carrier protein (R04960, EC 2.3.1.179, 2.3.1.85). Catalysed by fatty acid synthase, animal type: LOC124532760, LOC124532761, LOC124532762, LOC124532873, LOC124533031, LOC124533109, LOC124533124, LOC124533125, LOC124533251, LOC124533280, LOC124533296, FASN1; 3-oxoacyl-[acyl-carrier-protein] synthase II: LOC124533413.
(14) 3-Oxodecanoyl-[acp] => (3R)-3-Hydroxydecanoyl-[acyl-carrier protein]. (3R)-3-Hydroxydecanoyl-[acyl-carrier protein] + NADP+ <=> 3-Oxodecanoyl-[acp] + NADPH (R04534, EC 2.3.1.85). Catalysed by fatty acid synthase, animal type: LOC124532760, LOC124532761, LOC124532762, LOC124532873, LOC124533031, LOC124533109, LOC124533124, LOC124533125, LOC124533251, LOC124533280, LOC124533296, FASN1.
(15) (3R)-3-Hydroxydecanoyl-[acyl-carrier protein] => trans-Dec-2-enoyl-[acp]. (3R)-3-Hydroxydecanoyl-[acyl-carrier protein] <=> trans-Dec-2-enoyl-[acp] + H2O (R04535, EC 2.3.1.85). Catalysed by fatty acid synthase, animal type: LOC124532760, LOC124532761, LOC124532762, LOC124532873, LOC124533031, LOC124533109, LOC124533124, LOC124533125, LOC124533251, LOC124533280, LOC124533296, FASN1.
(16) trans-Dec-2-enoyl-[acp] => Decanoyl-[acp]. Decanoyl-[acp] + NADP+ <=> trans-Dec-2-enoyl-[acp] + NADPH + H+ (R04962, EC 2.3.1.85, 1.3.1.-). Catalysed by fatty acid synthase, animal type: LOC124532760, LOC124532761, LOC124532762, LOC124532873, LOC124533031, LOC124533109, LOC124533124, LOC124533125, LOC124533251, LOC124533280, LOC124533296, FASN1; mitochondrial enoyl-[acyl-carrier protein] reductase / trans-2-enoyl-CoA reductase: LOC124536935.
(17) Decanoyl-[acp] + Malonyl-[acyl-carrier protein] => 3-Oxododecanoyl-[acp]. Decanoyl-[acp] + Malonyl-[acyl-carrier protein] <=> 3-Oxododecanoyl-[acp] + CO2 + Acyl-carrier protein (R04963, EC 2.3.1.179, 2.3.1.85). Catalysed by fatty acid synthase, animal type: LOC124532760, LOC124532761, LOC124532762, LOC124532873, LOC124533031, LOC124533109, LOC124533124, LOC124533125, LOC124533251, LOC124533280, LOC124533296, FASN1; 3-oxoacyl-[acyl-carrier-protein] synthase II: LOC124533413.
(18) 3-Oxododecanoyl-[acp] => (3R)-3-Hydroxydodecanoyl-[acyl-carrier protein]. (3R)-3-Hydroxydodecanoyl-[acyl-carrier protein] + NADP+ <=> 3-Oxododecanoyl-[acp] + NADPH + H+ (R04964, EC 2.3.1.85). Catalysed by fatty acid synthase, animal type: LOC124532760, LOC124532761, LOC124532762, LOC124532873, LOC124533031, LOC124533109, LOC124533124, LOC124533125, LOC124533251, LOC124533280, LOC124533296, FASN1.
(19) (3R)-3-Hydroxydodecanoyl-[acyl-carrier protein] => trans-Dodec-2-enoyl-[acp]. (3R)-3-Hydroxydodecanoyl-[acyl-carrier protein] <=> trans-Dodec-2-enoyl-[acp] + H2O (R04965, EC 2.3.1.85). Catalysed by fatty acid synthase, animal type: LOC124532760, LOC124532761, LOC124532762, LOC124532873, LOC124533031, LOC124533109, LOC124533124, LOC124533125, LOC124533251, LOC124533280, LOC124533296, FASN1.
(20) trans-Dodec-2-enoyl-[acp] => Dodecanoyl-[acyl-carrier protein]. Dodecanoyl-[acyl-carrier protein] + NADP+ <=> trans-Dodec-2-enoyl-[acp] + NADPH + H+ (R04725, EC 2.3.1.85, 1.3.1.-). Catalysed by fatty acid synthase, animal type: LOC124532760, LOC124532761, LOC124532762, LOC124532873, LOC124533031, LOC124533109, LOC124533124, LOC124533125, LOC124533251, LOC124533280, LOC124533296, FASN1; mitochondrial enoyl-[acyl-carrier protein] reductase / trans-2-enoyl-CoA reductase: LOC124536935.
(21) Dodecanoyl-[acyl-carrier protein] + Malonyl-[acyl-carrier protein] => 3-Oxotetradecanoyl-[acp]. Dodecanoyl-[acyl-carrier protein] + Malonyl-[acyl-carrier protein] <=> 3-Oxotetradecanoyl-[acp] + CO2 + Acyl-carrier protein (R04726, EC 2.3.1.179, 2.3.1.85). Catalysed by fatty acid synthase, animal type: LOC124532760, LOC124532761, LOC124532762, LOC124532873, LOC124533031, LOC124533109, LOC124533124, LOC124533125, LOC124533251, LOC124533280, LOC124533296, FASN1; 3-oxoacyl-[acyl-carrier-protein] synthase II: LOC124533413.
(22) 3-Oxotetradecanoyl-[acp] => (3R)-3-Hydroxytetradecanoyl-[acyl-carrier protein]. (3R)-3-Hydroxytetradecanoyl-[acyl-carrier protein] + NADP+ <=> 3-Oxotetradecanoyl-[acp] + NADPH + H+ (R04566, EC 2.3.1.85). Catalysed by fatty acid synthase, animal type: LOC124532760, LOC124532761, LOC124532762, LOC124532873, LOC124533031, LOC124533109, LOC124533124, LOC124533125, LOC124533251, LOC124533280, LOC124533296, FASN1.
(23) (3R)-3-Hydroxytetradecanoyl-[acyl-carrier protein] => trans-Tetradec-2-enoyl-[acp]. (3R)-3-Hydroxytetradecanoyl-[acyl-carrier protein] <=> trans-Tetradec-2-enoyl-[acp] + H2O (R04568, EC 2.3.1.85). Catalysed by fatty acid synthase, animal type: LOC124532760, LOC124532761, LOC124532762, LOC124532873, LOC124533031, LOC124533109, LOC124533124, LOC124533125, LOC124533251, LOC124533280, LOC124533296, FASN1.
(24) trans-Tetradec-2-enoyl-[acp] => Tetradecanoyl-[acp]. Tetradecanoyl-[acp] + NADP+ <=> trans-Tetradec-2-enoyl-[acp] + NADPH + H+ (R04967, EC 2.3.1.85, 1.3.1.-). Catalysed by fatty acid synthase, animal type: LOC124532760, LOC124532761, LOC124532762, LOC124532873, LOC124533031, LOC124533109, LOC124533124, LOC124533125, LOC124533251, LOC124533280, LOC124533296, FASN1; mitochondrial enoyl-[acyl-carrier protein] reductase / trans-2-enoyl-CoA reductase: LOC124536935.
(25) Tetradecanoyl-[acp] + Malonyl-[acyl-carrier protein] => 3-Oxohexadecanoyl-[acp]. Tetradecanoyl-[acp] + Malonyl-[acyl-carrier protein] <=> 3-Oxohexadecanoyl-[acp] + CO2 + Acyl-carrier protein (R04968, EC 2.3.1.179, 2.3.1.85). Catalysed by fatty acid synthase, animal type: LOC124532760, LOC124532761, LOC124532762, LOC124532873, LOC124533031, LOC124533109, LOC124533124, LOC124533125, LOC124533251, LOC124533280, LOC124533296, FASN1; 3-oxoacyl-[acyl-carrier-protein] synthase II: LOC124533413.
(26) 3-Oxohexadecanoyl-[acp] => (3R)-3-Hydroxypalmitoyl-[acyl-carrier protein]. (3R)-3-Hydroxypalmitoyl-[acyl-carrier protein] + NADP+ <=> 3-Oxohexadecanoyl-[acp] + NADPH + H+ (R04543, EC 2.3.1.85). Catalysed by fatty acid synthase, animal type: LOC124532760, LOC124532761, LOC124532762, LOC124532873, LOC124533031, LOC124533109, LOC124533124, LOC124533125, LOC124533251, LOC124533280, LOC124533296, FASN1.
(27) (3R)-3-Hydroxypalmitoyl-[acyl-carrier protein] => trans-Hexadec-2-enoyl-[acp]. (3R)-3-Hydroxypalmitoyl-[acyl-carrier protein] <=> trans-Hexadec-2-enoyl-[acp] + H2O (R04544, EC 2.3.1.85). Catalysed by fatty acid synthase, animal type: LOC124532760, LOC124532761, LOC124532762, LOC124532873, LOC124533031, LOC124533109, LOC124533124, LOC124533125, LOC124533251, LOC124533280, LOC124533296, FASN1.
(28) trans-Hexadec-2-enoyl-[acp] => Hexadecanoyl-[acp]. Hexadecanoyl-[acp] + NADP+ <=> trans-Hexadec-2-enoyl-[acp] + NADPH + H+ (R04970, EC 2.3.1.85, 1.3.1.-). Catalysed by fatty acid synthase, animal type: LOC124532760, LOC124532761, LOC124532762, LOC124532873, LOC124533031, LOC124533109, LOC124533124, LOC124533125, LOC124533251, LOC124533280, LOC124533296, FASN1; mitochondrial enoyl-[acyl-carrier protein] reductase / trans-2-enoyl-CoA reductase: LOC124536935.

## beta-Oxidation (module M00087, complete in this genome)
(1) Palmitoyl-CoA => trans-Hexadec-2-enoyl-CoA. Palmitoyl-CoA + FAD <=> trans-Hexadec-2-enoyl-CoA + FADH2 (R01279, EC 1.3.3.6, 1.3.8.7, 1.3.8.9). Catalysed by acyl-CoA oxidase: LOC124530385 (124530385), LOC124530821 (124530821), LOC124532860 (124532860), LOC124532895 (124532895), LOC124533540 (124533540), Acox3 (124533698), LOC124533827 (124533827); acyl-CoA dehydrogenase: Mcad (124542922); very long chain acyl-CoA dehydrogenase: Acadvl (124543694).
(2) trans-Hexadec-2-enoyl-CoA <=> (S)-3-Hydroxyhexadecanoyl-CoA. (S)-3-Hydroxyhexadecanoyl-CoA <=> trans-Hexadec-2-enoyl-CoA + H2O (R04738, EC 4.2.1.17). Catalysed by enoyl-CoA hydratase: Echs1 (124529892); enoyl-CoA hydratase / long-chain 3-hydroxyacyl-CoA dehydrogenase: Mtpalpha (124531024).
(3) (S)-3-Hydroxyhexadecanoyl-CoA <=> 3-Oxopalmitoyl-CoA. (S)-3-Hydroxyhexadecanoyl-CoA + NAD+ <=> 3-Oxopalmitoyl-CoA + NADH + H+ (R04737, EC 1.1.1.211, 1.1.1.35). Catalysed by 3-hydroxyacyl-CoA dehydrogenase: 3HCD (124536924), 124537107; enoyl-CoA hydratase / long-chain 3-hydroxyacyl-CoA dehydrogenase: Mtpalpha.
(4) 3-Oxopalmitoyl-CoA <=> Tetradecanoyl-CoA + Acetyl-CoA. Tetradecanoyl-CoA + Acetyl-CoA <=> CoA + 3-Oxopalmitoyl-CoA (R03991, EC 2.3.1.16). Catalysed by acetyl-CoA acyltransferase 2: LOC124537495 (124537495), yip2 (124537496), LOC124537498 (124537498); acetyl-CoA acyltransferase: Mtpbeta (124540134).
(5) Tetradecanoyl-CoA => trans-Tetradec-2-enoyl-CoA. Tetradecanoyl-CoA + FAD <=> trans-Tetradec-2-enoyl-CoA + FADH2 (R03990, EC 1.3.3.6, 1.3.8.7, 1.3.8.9). Catalysed by acyl-CoA oxidase: LOC124530385, LOC124530821, LOC124532860, LOC124532895, LOC124533540, Acox3, LOC124533827; acyl-CoA dehydrogenase: Mcad; very long chain acyl-CoA dehydrogenase: Acadvl.
(6) trans-Tetradec-2-enoyl-CoA <=> (S)-3-Hydroxytetradecanoyl-CoA. (S)-3-Hydroxytetradecanoyl-CoA <=> trans-Tetradec-2-enoyl-CoA + H2O (R04740, EC 4.2.1.17). Catalysed by enoyl-CoA hydratase: Echs1; enoyl-CoA hydratase / long-chain 3-hydroxyacyl-CoA dehydrogenase: Mtpalpha.
(7) (S)-3-Hydroxytetradecanoyl-CoA <=> 3-Oxotetradecanoyl-CoA. (S)-3-Hydroxytetradecanoyl-CoA + NAD+ <=> 3-Oxotetradecanoyl-CoA + NADH (R04739, EC 1.1.1.211, 1.1.1.35). Catalysed by 3-hydroxyacyl-CoA dehydrogenase: 3HCD, 124537107; enoyl-CoA hydratase / long-chain 3-hydroxyacyl-CoA dehydrogenase: Mtpalpha.
(8) 3-Oxotetradecanoyl-CoA <=> Lauroyl-CoA + Acetyl-CoA. Lauroyl-CoA + Acetyl-CoA <=> CoA + 3-Oxotetradecanoyl-CoA (R03858, EC 2.3.1.16). Catalysed by acetyl-CoA acyltransferase 2: LOC124537495, yip2, LOC124537498; acetyl-CoA acyltransferase: Mtpbeta.
(9) Lauroyl-CoA => 2-trans-Dodecenoyl-CoA. Lauroyl-CoA + FAD <=> 2-trans-Dodecenoyl-CoA + FADH2 (R03857, EC 1.3.3.6, 1.3.8.7). Catalysed by acyl-CoA oxidase: LOC124530385, LOC124530821, LOC124532860, LOC124532895, LOC124533540, Acox3, LOC124533827; acyl-CoA dehydrogenase: Mcad.
(10) 2-trans-Dodecenoyl-CoA <=> (S)-3-Hydroxydodecanoyl-CoA. (S)-3-Hydroxydodecanoyl-CoA <=> 2-trans-Dodecenoyl-CoA + H2O (R04170, EC 4.2.1.17). Catalysed by enoyl-CoA hydratase: Echs1; enoyl-CoA hydratase / long-chain 3-hydroxyacyl-CoA dehydrogenase: Mtpalpha.
(11) (S)-3-Hydroxydodecanoyl-CoA <=> 3-Oxododecanoyl-CoA. (S)-3-Hydroxydodecanoyl-CoA + NAD+ <=> 3-Oxododecanoyl-CoA + NADH + H+ (R04741, EC 1.1.1.211, 1.1.1.35). Catalysed by 3-hydroxyacyl-CoA dehydrogenase: 3HCD, 124537107; enoyl-CoA hydratase / long-chain 3-hydroxyacyl-CoA dehydrogenase: Mtpalpha.
(12) 3-Oxododecanoyl-CoA <=> Decanoyl-CoA + Acetyl-CoA. Decanoyl-CoA + Acetyl-CoA <=> CoA + 3-Oxododecanoyl-CoA (R04742, EC 2.3.1.16). Catalysed by acetyl-CoA acyltransferase 2: LOC124537495, yip2, LOC124537498; acetyl-CoA acyltransferase: Mtpbeta.
(13) Decanoyl-CoA => trans-Dec-2-enoyl-CoA. Decanoyl-CoA + FAD <=> trans-Dec-2-enoyl-CoA + FADH2 (R04754, EC 1.3.3.6, 1.3.8.7). Catalysed by acyl-CoA oxidase: LOC124530385, LOC124530821, LOC124532860, LOC124532895, LOC124533540, Acox3, LOC124533827; acyl-CoA dehydrogenase: Mcad.
(14) trans-Dec-2-enoyl-CoA <=> (S)-Hydroxydecanoyl-CoA. (S)-Hydroxydecanoyl-CoA <=> trans-Dec-2-enoyl-CoA + H2O (R04744, EC 4.2.1.17). Catalysed by enoyl-CoA hydratase: Echs1; enoyl-CoA hydratase / long-chain 3-hydroxyacyl-CoA dehydrogenase: Mtpalpha.
(15) (S)-Hydroxydecanoyl-CoA <=> 3-Oxodecanoyl-CoA. (S)-Hydroxydecanoyl-CoA + NAD+ <=> 3-Oxodecanoyl-CoA + NADH + H+ (R04743, EC 1.1.1.211, 1.1.1.35). Catalysed by 3-hydroxyacyl-CoA dehydrogenase: 3HCD, 124537107; enoyl-CoA hydratase / long-chain 3-hydroxyacyl-CoA dehydrogenase: Mtpalpha.
(16) 3-Oxodecanoyl-CoA <=> Octanoyl-CoA + Acetyl-CoA. Octanoyl-CoA + Acetyl-CoA <=> CoA + 3-Oxodecanoyl-CoA (R03778, EC 2.3.1.16). Catalysed by acetyl-CoA acyltransferase 2: LOC124537495, yip2, LOC124537498; acetyl-CoA acyltransferase: Mtpbeta.
(17) Octanoyl-CoA => trans-Oct-2-enoyl-CoA. Octanoyl-CoA + FAD <=> trans-Oct-2-enoyl-CoA + FADH2 (R03777, EC 1.3.3.6, 1.3.8.7). Catalysed by acyl-CoA oxidase: LOC124530385, LOC124530821, LOC124532860, LOC124532895, LOC124533540, Acox3, LOC124533827; acyl-CoA dehydrogenase: Mcad.
(18) trans-Oct-2-enoyl-CoA <=> (S)-3-Hydroxyoctanoyl-CoA. (S)-3-Hydroxyoctanoyl-CoA <=> trans-Oct-2-enoyl-CoA + H2O (R04746, EC 4.2.1.17). Catalysed by enoyl-CoA hydratase: Echs1; enoyl-CoA hydratase / long-chain 3-hydroxyacyl-CoA dehydrogenase: Mtpalpha.
(19) (S)-3-Hydroxyoctanoyl-CoA <=> 3-Oxooctanoyl-CoA. (S)-3-Hydroxyoctanoyl-CoA + NAD+ <=> 3-Oxooctanoyl-CoA + NADH + H+ (R04745, EC 1.1.1.211, 1.1.1.35). Catalysed by 3-hydroxyacyl-CoA dehydrogenase: 3HCD, 124537107; enoyl-CoA hydratase / long-chain 3-hydroxyacyl-CoA dehydrogenase: Mtpalpha.
(20) 3-Oxooctanoyl-CoA <=> Hexanoyl-CoA + Acetyl-CoA. Hexanoyl-CoA + Acetyl-CoA <=> CoA + 3-Oxooctanoyl-CoA (R04747, EC 2.3.1.16). Catalysed by acetyl-CoA acyltransferase 2: LOC124537495, yip2, LOC124537498; acetyl-CoA acyltransferase: Mtpbeta.
(21) Hexanoyl-CoA => trans-Hex-2-enoyl-CoA. Hexanoyl-CoA + FAD <=> trans-Hex-2-enoyl-CoA + FADH2 (R04751, EC 1.3.3.6, 1.3.8.1, 1.3.8.5, 1.3.8.7). Catalysed by acyl-CoA oxidase: LOC124530385, LOC124530821, LOC124532860, LOC124532895, LOC124533540, Acox3, LOC124533827; butyryl-CoA dehydrogenase: Arc42 (124532885); acyl-CoA dehydrogenase: Mcad; short-chain 2-methylacyl-CoA dehydrogenase: Acade (124543494).
(22) trans-Hex-2-enoyl-CoA <=> (S)-Hydroxyhexanoyl-CoA. (S)-Hydroxyhexanoyl-CoA <=> trans-Hex-2-enoyl-CoA + H2O (R04749, EC 4.2.1.17). Catalysed by enoyl-CoA hydratase: Echs1; enoyl-CoA hydratase / long-chain 3-hydroxyacyl-CoA dehydrogenase: Mtpalpha.
(23) (S)-Hydroxyhexanoyl-CoA <=> 3-Oxohexanoyl-CoA. (S)-Hydroxyhexanoyl-CoA + NAD+ <=> 3-Oxohexanoyl-CoA + NADH + H+ (R04748, EC 1.1.1.211, 1.1.1.35). Catalysed by 3-hydroxyacyl-CoA dehydrogenase: 3HCD, 124537107; enoyl-CoA hydratase / long-chain 3-hydroxyacyl-CoA dehydrogenase: Mtpalpha.
(24) 3-Oxohexanoyl-CoA <=> Butanoyl-CoA + Acetyl-CoA. Acetyl-CoA + Butanoyl-CoA <=> CoA + 3-Oxohexanoyl-CoA (R01177, EC 2.3.1.16, 2.3.1.9). Catalysed by acetyl-CoA C-acetyltransferase: Acat1 (124543752); acetyl-CoA acyltransferase 2: LOC124537495, yip2, LOC124537498; acetyl-CoA acyltransferase: Mtpbeta.
(25) Butanoyl-CoA <=> Crotonoyl-CoA. Butanoyl-CoA + FAD <=> FADH2 + Crotonoyl-CoA (R01175, EC 1.3.3.6, 1.3.8.1, 1.3.8.7). Catalysed by acyl-CoA oxidase: LOC124530385, LOC124530821, LOC124532860, LOC124532895, LOC124533540, Acox3, LOC124533827; butyryl-CoA dehydrogenase: Arc42; acyl-CoA dehydrogenase: Mcad; short-chain 2-methylacyl-CoA dehydrogenase: Acade.
(26) Crotonoyl-CoA <=> (S)-3-Hydroxybutanoyl-CoA. (S)-3-Hydroxybutanoyl-CoA <=> Crotonoyl-CoA + H2O (R03026, EC 4.2.1.17). Catalysed by enoyl-CoA hydratase: Echs1; enoyl-CoA hydratase / long-chain 3-hydroxyacyl-CoA dehydrogenase: Mtpalpha.
(27) (S)-3-Hydroxybutanoyl-CoA <=> Acetoacetyl-CoA. (S)-3-Hydroxybutanoyl-CoA + NAD+ <=> Acetoacetyl-CoA + NADH + H+ (R01975, EC 1.1.1.35). Catalysed by 3-hydroxyacyl-CoA dehydrogenase: 3HCD, 124537107.
(28) Acetoacetyl-CoA <=> Acetyl-CoA. 2 Acetyl-CoA <=> CoA + Acetoacetyl-CoA (R00238, EC 2.3.1.16, 2.3.1.9). Catalysed by acetyl-CoA C-acetyltransferase: Acat1; acetyl-CoA acyltransferase 2: LOC124537495, yip2, LOC124537498; acetyl-CoA acyltransferase: Mtpbeta.

## Fatty acid elongation in mitochondria (module M00085, complete in this genome)
(1) Acyl-CoA + Acetyl-CoA => 3-Oxoacyl-CoA. Acyl-CoA + Acetyl-CoA <=> CoA + 3-Oxoacyl-CoA (R00391, EC 2.3.1.16). Catalysed by acetyl-CoA acyltransferase 2: LOC124537495, yip2, LOC124537498; acetyl-CoA acyltransferase: Mtpbeta.
(2) 3-Oxoacyl-CoA => (3S)-3-Hydroxyacyl-CoA. (3S)-3-Hydroxyacyl-CoA + NAD+ <=> 3-Oxoacyl-CoA + NADH + H+ (R01778, EC 1.1.1.211, 1.1.1.35). Catalysed by 3-hydroxyacyl-CoA dehydrogenase: 3HCD, 124537107; enoyl-CoA hydratase / long-chain 3-hydroxyacyl-CoA dehydrogenase: Mtpalpha.
(3) (3S)-3-Hydroxyacyl-CoA => trans-2,3-Dehydroacyl-CoA. (3S)-3-Hydroxyacyl-CoA <=> trans-2,3-Dehydroacyl-CoA + H2O (R02685, EC 4.2.1.17). Catalysed by enoyl-CoA hydratase: Echs1; enoyl-CoA hydratase / long-chain 3-hydroxyacyl-CoA dehydrogenase: Mtpalpha.
(4) trans-2,3-Dehydroacyl-CoA => Acyl-CoA. Acyl-CoA + NADP+ <=> trans-2,3-Dehydroacyl-CoA + NADPH + H+ (R07162, EC 1.3.1.38). Catalysed by mitochondrial enoyl-[acyl-carrier protein] reductase / trans-2-enoyl-CoA reductase: LOC124536935.
(5) From the substrate of step 1: Butanoyl-CoA + Acetyl-CoA <=> 3-Oxohexanoyl-CoA. Reaction R01177 (Acat1, LOC124537495, yip2, LOC124537498, Mtpbeta), as in step 24 of module M00087.
(6) 3-Oxohexanoyl-CoA <=> (S)-Hydroxyhexanoyl-CoA. Reaction R04748 (3HCD, 124537107, Mtpalpha), as in step 23 of module M00087.
(7) (S)-Hydroxyhexanoyl-CoA <=> trans-Hex-2-enoyl-CoA. Reaction R04749 (Echs1, Mtpalpha), as in step 22 of module M00087.
(8) trans-Hex-2-enoyl-CoA => Hexanoyl-CoA. trans-Hex-2-enoyl-CoA + NADPH + H+ <=> Hexanoyl-CoA + NADP+ (R06985, EC 1.3.1.38). Catalysed by mitochondrial enoyl-[acyl-carrier protein] reductase / trans-2-enoyl-CoA reductase: LOC124536935.
(9) Hexanoyl-CoA + Acetyl-CoA <=> 3-Oxooctanoyl-CoA. Reaction R04747 (LOC124537495, yip2, LOC124537498, Mtpbeta), as in step 20 of module M00087.
(10) 3-Oxooctanoyl-CoA <=> (S)-3-Hydroxyoctanoyl-CoA. Reaction R04745 (3HCD, 124537107, Mtpalpha), as in step 19 of module M00087.
(11) (S)-3-Hydroxyoctanoyl-CoA <=> trans-Oct-2-enoyl-CoA. Reaction R04746 (Echs1, Mtpalpha), as in step 18 of module M00087.
(12) trans-Oct-2-enoyl-CoA => Octanoyl-CoA. Octanoyl-CoA + NADP+ <=> trans-Oct-2-enoyl-CoA + NADPH + H+ (R03776, EC 1.3.1.38). Catalysed by mitochondrial enoyl-[acyl-carrier protein] reductase / trans-2-enoyl-CoA reductase: LOC124536935.
(13) Octanoyl-CoA + Acetyl-CoA <=> 3-Oxodecanoyl-CoA. Reaction R03778 (LOC124537495, yip2, LOC124537498, Mtpbeta), as in step 16 of module M00087.
(14) 3-Oxodecanoyl-CoA <=> (S)-Hydroxydecanoyl-CoA. Reaction R04743 (3HCD, 124537107, Mtpalpha), as in step 15 of module M00087.
(15) (S)-Hydroxydecanoyl-CoA <=> trans-Dec-2-enoyl-CoA. Reaction R04744 (Echs1, Mtpalpha), as in step 14 of module M00087.
(16) trans-Dec-2-enoyl-CoA => Decanoyl-CoA. Decanoyl-CoA + NADP+ <=> trans-Dec-2-enoyl-CoA + NADPH + H+ (R04753, EC 1.3.1.38). Catalysed by mitochondrial enoyl-[acyl-carrier protein] reductase / trans-2-enoyl-CoA reductase: LOC124536935.
(17) Decanoyl-CoA + Acetyl-CoA <=> 3-Oxododecanoyl-CoA. Reaction R04742 (LOC124537495, yip2, LOC124537498, Mtpbeta), as in step 12 of module M00087.
(18) 3-Oxododecanoyl-CoA <=> (S)-3-Hydroxydodecanoyl-CoA. Reaction R04741 (3HCD, 124537107, Mtpalpha), as in step 11 of module M00087.
(19) (S)-3-Hydroxydodecanoyl-CoA <=> 2-trans-Dodecenoyl-CoA. Reaction R04170 (Echs1, Mtpalpha), as in step 10 of module M00087.
(20) 2-trans-Dodecenoyl-CoA => Lauroyl-CoA. Lauroyl-CoA + NADP+ <=> 2-trans-Dodecenoyl-CoA + NADPH + H+ (R03856, EC 1.3.1.38). Catalysed by mitochondrial enoyl-[acyl-carrier protein] reductase / trans-2-enoyl-CoA reductase: LOC124536935.
(21) Lauroyl-CoA + Acetyl-CoA <=> 3-Oxotetradecanoyl-CoA. Reaction R03858 (LOC124537495, yip2, LOC124537498, Mtpbeta), as in step 8 of module M00087.
(22) 3-Oxotetradecanoyl-CoA <=> (S)-3-Hydroxytetradecanoyl-CoA. Reaction R04739 (3HCD, 124537107, Mtpalpha), as in step 7 of module M00087.
(23) (S)-3-Hydroxytetradecanoyl-CoA <=> trans-Tetradec-2-enoyl-CoA. Reaction R04740 (Echs1, Mtpalpha), as in step 6 of module M00087.
(24) trans-Tetradec-2-enoyl-CoA => Tetradecanoyl-CoA. Tetradecanoyl-CoA + NADP+ <=> trans-Tetradec-2-enoyl-CoA + NADPH + H+ (R03989, EC 1.3.1.38). Catalysed by mitochondrial enoyl-[acyl-carrier protein] reductase / trans-2-enoyl-CoA reductase: LOC124536935.
(25) Tetradecanoyl-CoA + Acetyl-CoA <=> 3-Oxopalmitoyl-CoA. Reaction R03991 (LOC124537495, yip2, LOC124537498, Mtpbeta), as in step 4 of module M00087.
(26) 3-Oxopalmitoyl-CoA <=> (S)-3-Hydroxyhexadecanoyl-CoA. Reaction R04737 (3HCD, 124537107, Mtpalpha), as in step 3 of module M00087.
(27) (S)-3-Hydroxyhexadecanoyl-CoA <=> trans-Hexadec-2-enoyl-CoA. Reaction R04738 (Echs1, Mtpalpha), as in step 2 of module M00087.
(28) trans-Hexadec-2-enoyl-CoA => Palmitoyl-CoA. Palmitoyl-CoA + NADP+ <=> trans-Hexadec-2-enoyl-CoA + NADPH + H+ (R01278, EC 1.3.1.38). Catalysed by mitochondrial enoyl-[acyl-carrier protein] reductase / trans-2-enoyl-CoA reductase: LOC124536935.

## beta-Oxidation, peroxisome, VLCFA (module M00861, complete in this genome)
(1) (6Z,9Z,12Z,15Z,18Z,21Z)-Tetracosahexaenoyl-CoA => (2E,6Z,9Z,12Z,15Z,18Z,21Z)-Tetracosaheptaenoyl-CoA. (6Z,9Z,12Z,15Z,18Z,21Z)-Tetracosahexaenoyl-CoA + Oxygen <=> (2E,6Z,9Z,12Z,15Z,18Z,21Z)-Tetracosaheptaenoyl-CoA + Hydrogen peroxide (R07934, EC 1.3.3.6). Catalysed by acyl-CoA oxidase: LOC124530385, LOC124530821, LOC124532860, LOC124532895, LOC124533540, Acox3, LOC124533827.
(2) (2E,6Z,9Z,12Z,15Z,18Z,21Z)-Tetracosaheptaenoyl-CoA => (3R,6Z,9Z,12Z,15Z,18Z,21Z)-3-Hydroxytetracosahexaenoyl-CoA. (3R,6Z,9Z,12Z,15Z,18Z,21Z)-3-Hydroxytetracosahexaenoyl-CoA <=> (2E,6Z,9Z,12Z,15Z,18Z,21Z)-Tetracosaheptaenoyl-CoA + H2O (R07935, EC 4.2.1.119). Catalysed by (3R)-3-hydroxyacyl-CoA dehydrogenase / 3a,7a,12a-trihydroxy-5b-cholest-24-enoyl-CoA hydratase / enoyl-CoA hydratase 2: 124537290.
(3) (3R,6Z,9Z,12Z,15Z,18Z,21Z)-3-Hydroxytetracosahexaenoyl-CoA => (6Z,9Z,12Z,15Z,18Z,21Z)-3-Oxotetracosahexaenoyl-CoA. (3R,6Z,9Z,12Z,15Z,18Z,21Z)-3-Hydroxytetracosahexaenoyl-CoA + NAD+ <=> (6Z,9Z,12Z,15Z,18Z,21Z)-3-Oxotetracosahexaenoyl-CoA + NADH + H+ (R07936, EC 1.1.1.-). Catalysed by (3R)-3-hydroxyacyl-CoA dehydrogenase / 3a,7a,12a-trihydroxy-5b-cholest-24-enoyl-CoA hydratase / enoyl-CoA hydratase 2: 124537290.
(4) (6Z,9Z,12Z,15Z,18Z,21Z)-3-Oxotetracosahexaenoyl-CoA => (4Z,7Z,10Z,13Z,16Z,19Z)-Docosahexaenoyl-CoA. (4Z,7Z,10Z,13Z,16Z,19Z)-Docosahexaenoyl-CoA + Acetyl-CoA <=> CoA + (6Z,9Z,12Z,15Z,18Z,21Z)-3-Oxotetracosahexaenoyl-CoA (R07937, EC 2.3.1.176). Catalysed by sterol carrier protein 2: ScpX (124536736).
(5) New starting compound: (6Z,9Z,12Z,15Z,18Z)-Tetracosapentaenoyl-CoA => (2E,6Z,9Z,12Z,15Z,18Z)-Tetracosahexaenoyl-CoA. (6Z,9Z,12Z,15Z,18Z)-Tetracosapentaenoyl-CoA + Oxygen <=> (2E,6Z,9Z,12Z,15Z,18Z)-Tetracosahexaenoyl-CoA + Hydrogen peroxide (R07950, EC 1.3.3.6). Catalysed by acyl-CoA oxidase: LOC124530385, LOC124530821, LOC124532860, LOC124532895, LOC124533540, Acox3, LOC124533827.
(6) (2E,6Z,9Z,12Z,15Z,18Z)-Tetracosahexaenoyl-CoA => (3R,6Z,9Z,12Z,15Z,18Z)-3-Hydroxytetracosapentaenoyl-CoA. (3R,6Z,9Z,12Z,15Z,18Z)-3-Hydroxytetracosapentaenoyl-CoA <=> (2E,6Z,9Z,12Z,15Z,18Z)-Tetracosahexaenoyl-CoA + H2O (R07951, EC 4.2.1.119). Catalysed by (3R)-3-hydroxyacyl-CoA dehydrogenase / 3a,7a,12a-trihydroxy-5b-cholest-24-enoyl-CoA hydratase / enoyl-CoA hydratase 2: 124537290.
(7) (3R,6Z,9Z,12Z,15Z,18Z)-3-Hydroxytetracosapentaenoyl-CoA => (6Z,9Z,12Z,15Z,18Z)-3-Oxotetracosapentaenoyl-CoA. (3R,6Z,9Z,12Z,15Z,18Z)-3-Hydroxytetracosapentaenoyl-CoA + NAD+ <=> (6Z,9Z,12Z,15Z,18Z)-3-Oxotetracosapentaenoyl-CoA + NADH + H+ (R07952, EC 1.1.1.-). Catalysed by (3R)-3-hydroxyacyl-CoA dehydrogenase / 3a,7a,12a-trihydroxy-5b-cholest-24-enoyl-CoA hydratase / enoyl-CoA hydratase 2: 124537290.
(8) (6Z,9Z,12Z,15Z,18Z)-3-Oxotetracosapentaenoyl-CoA => (4Z,7Z,10Z,13Z,16Z)-Docosapentaenoyl-CoA. (4Z,7Z,10Z,13Z,16Z)-Docosapentaenoyl-CoA + Acetyl-CoA <=> CoA + (6Z,9Z,12Z,15Z,18Z)-3-Oxotetracosapentaenoyl-CoA (R07953, EC 2.3.1.176). Catalysed by sterol carrier protein 2: ScpX.

## Fatty acid biosynthesis, initiation (module M00082, complete in this genome)
(1) Acetyl-CoA => Malonyl-CoA. ATP + Acetyl-CoA + HCO3- <=> ADP + Orthophosphate + Malonyl-CoA (R00742, EC 6.4.1.2). Catalysed by acetyl-CoA carboxylase / biotin carboxylase 1: ACC (124541911).
(2) Malonyl-CoA => Malonyl-[acyl-carrier protein]. Malonyl-CoA + Acyl-carrier protein <=> CoA + Malonyl-[acyl-carrier protein] (R01626, EC 2.3.1.39, 2.3.1.85). Catalysed by [acyl-carrier-protein] S-malonyltransferase: beg (124543704); fatty acid synthase, animal type: LOC124532760, LOC124532761, LOC124532762, LOC124532873, LOC124533031, LOC124533109, LOC124533124, LOC124533125, LOC124533251, LOC124533280, LOC124533296, FASN1.
(3) From the substrate of step 1: Acetyl-CoA => Acetyl-[acyl-carrier protein]. Acetyl-CoA + Acyl-carrier protein <=> CoA + Acetyl-[acyl-carrier protein] (R01624, EC 2.3.1.85). Catalysed by fatty acid synthase, animal type: LOC124532760, LOC124532761, LOC124532762, LOC124532873, LOC124533031, LOC124533109, LOC124533124, LOC124533125, LOC124533251, LOC124533280, LOC124533296, FASN1.
(4) Acetyl-[acyl-carrier protein] + Malonyl-[acyl-carrier protein] => Acetoacetyl-[acp]. Reaction R04355 (LOC124532760, LOC124532761, LOC124532762, LOC124532873, LOC124533031, LOC124533109, LOC124533124, LOC124533125, LOC124533251, LOC124533280, LOC124533296, FASN1, LOC124533413), as in step 1 of module M00083.

## Further reactions
Hexadecanoic acid => Palmitoyl-CoA. ATP + Hexadecanoic acid + CoA <=> AMP + Palmitoyl-CoA + Diphosphate (R01280, EC 6.2.1.3). Catalysed by long-chain-fatty-acid---CoA ligase: Acsl (124530819), LOC124536785 (124536785); long-chain-fatty-acid---CoA ligase: 124533317.
Hexadecanoyl-[acp] => Hexadecanoic acid. Hexadecanoyl-[acp] + H2O <=> Acyl-carrier protein + Hexadecanoic acid (R01706, EC 2.3.1.85). Catalysed by fatty acid synthase, animal type: LOC124532760, LOC124532761, LOC124532762, LOC124532873, LOC124533031, LOC124533109, LOC124533124, LOC124533125, LOC124533251, LOC124533280, LOC124533296, FASN1.
Hexadecanoyl-[acp] => 3-Oxostearoyl-[acp]. Hexadecanoyl-[acp] + Malonyl-[acyl-carrier protein] <=> 3-Oxostearoyl-[acp] + Acyl-carrier protein + CO2 (R07762, EC 2.3.1.179, 2.3.1.199). Catalysed by 3-oxoacyl-[acyl-carrier-protein] synthase II: LOC124533413; elongation of very long chain fatty acids protein 6: Baldspot (124530162).
Palmitoyl-CoA => Hexadecanoic acid. Palmitoyl-CoA + H2O <=> CoA + Hexadecanoic acid (R01274, EC 3.1.2.22). Catalysed by palmitoyl-protein thioesterase: Ppt2 (124531415), Ppt1 (124536473).
Palmitoyl-CoA => 3-Oxostearoyl-CoA. Malonyl-CoA + Palmitoyl-CoA <=> 3-Oxostearoyl-CoA + CoA + CO2 (R07758, EC 2.3.1.199). Catalysed by elongation of very long chain fatty acids protein 6: Baldspot.
3-Oxostearoyl-CoA => 3-Hydroxyoctadecanoyl-CoA. 3-Oxostearoyl-CoA + NADPH + H+ <=> 3-Hydroxyoctadecanoyl-CoA + NADP+ (R07759, EC 1.1.1.330). Catalysed by 17beta-estradiol 17-dehydrogenase / very-long-chain 3-oxoacyl-CoA reductase: spidey (124532752).
3-Hydroxyoctadecanoyl-CoA => (2E)-Octadecenoyl-CoA. 3-Hydroxyoctadecanoyl-CoA <=> (2E)-Octadecenoyl-CoA + H2O (R07760, EC 4.2.1.134). Catalysed by very-long-chain (3R)-3-hydroxyacyl-CoA dehydratase: Hacd2 (124534639), Hacd1 (124540224).
(2E)-Octadecenoyl-CoA => Stearoyl-CoA. (2E)-Octadecenoyl-CoA + NADPH + H+ <=> Stearoyl-CoA + NADP+ (R07761, EC 1.3.1.93). Catalysed by very-long-chain enoyl-CoA reductase: Sc2 (124531911).
Links Stearoyl-CoA and Oleoyl-CoA. Stearoyl-CoA + 2 Ferrocytochrome b5 + Oxygen + 2 H+ <=> Oleoyl-CoA + 2 Ferricytochrome b5 + 2 H2O (R02222, EC 1.14.19.1). Catalysed by stearoyl-CoA desaturase (Delta-9 desaturase): DESAT4 (124531630), LOC124531685 (124531685), LOC124531820 (124531820), Desat3 (124531875), BmorPDSN (124532113), LOC124532114 (124532114), LOC124534332 (124534332), LOC124534754 (124534754), LOC124535025 (124535025).
L-Palmitoylcarnitine => Palmitoyl-CoA. Palmitoyl-CoA + L-Carnitine <=> CoA + L-Palmitoylcarnitine (R01923, EC 2.3.1.21). Catalysed by carnitine O-palmitoyltransferase 1, liver isoform: whd (124542906); carnitine O-palmitoyltransferase 2: CPT2 (124531655).
Malonate => Malonyl-CoA. ATP + Malonate + CoA <=> AMP + Diphosphate + Malonyl-CoA (R12300, EC 6.2.1.76, 6.2.1.-). Catalysed by malonyl-CoA/methylmalonyl-CoA synthetase: Acsf3 (124540158).

## Other genes on the map
124544500: elongation of very long chain fatty acids protein 4-like [K10249; EC 2.3.1.199]
124530158: elongation of very long chain fatty acids protein AAEL008004-like [K10250; EC 2.3.1.199]
124530226: elongation of very long chain fatty acids protein 7-like [K10250; EC 2.3.1.199]
Elovl7 (124530310): elongation of very long chain fatty acids protein AAEL008004 [K10250; EC 2.3.1.199]
sit (124530699): elongation of very long chain fatty acids protein 7-like [K10250; EC 2.3.1.199]
124530712: elongation of very long chain fatty acids protein 7-like [K10250; EC 2.3.1.199]
124530739: elongation of very long chain fatty acids protein AAEL008004-like [K10250; EC 2.3.1.199]
124535844: elongation of very long chain fatty acids protein 7-like [K10250; EC 2.3.1.199]
124537254: elongation of very long chain fatty acids protein-like [K10250; EC 2.3.1.199]
124536323: estradiol 17-beta-dehydrogenase 8-like [K13370; EC 1.1.1.62, 1.1.1.239]
124536339: estradiol 17-beta-dehydrogenase 8-like [K13370; EC 1.1.1.62, 1.1.1.239]

## Modules complete in this genome
beta-Oxidation, acyl-CoA synthesis (M00086)
Fatty acid elongation in endoplasmic reticulum (M00415)
Fatty acid biosynthesis, initiation (M00082)
Fatty acid biosynthesis, elongation (M00083)
Fatty acid elongation in mitochondria (M00085)
beta-Oxidation (M00087)
beta-Oxidation, peroxisome, VLCFA (M00861)
